AGORA 1.03 Porphyromonas somerae DSM 23386: Cholesterol metabolism
Organism: Porphyromonas somerae DSM 23386
4 reactions and 3 genes.

reaction | equation | compartment | EC | gene rule | PMID
Dimethylallyltranstransferase | Dimethylallyl diphosphate + Isopentenyl diphosphate -> Geranyl diphosphate + Diphosphate | cytosol | 2.5.1.1 | g.29662.CDS.1609 and g.29662.CDS.1609 and (g.29662.CDS.1609 or g.29662.CDS.959) and g.29662.CDS.1609 | -
Geranyltranstransferase | Geranyl diphosphate + Isopentenyl diphosphate -> Farnesyl diphosphate + Diphosphate | cytosol | 2.5.1.10 | (g.29662.CDS.1609 and g.29662.CDS.1609 and g.29662.CDS.1609 and (g.29662.CDS.959 or g.29662.CDS.1609)) or g.29662.CDS.1609 | -
Farnesyltranstransferase | Farnesyl diphosphate + Isopentenyl diphosphate -> 2-trans,6-trans,10-trans-geranylgeranyl diphosphate(3-) + Diphosphate | cytosol | 2.5.1.29 | g.29662.CDS.1609 or g.29662.CDS.1609 | -
Farnesyltranstransferase (Trans, Trans, Cis-Geranylgeranyl Diphosphate-Generating) | Farnesyl diphosphate + Isopentenyl diphosphate -> Diphosphate + trans,trans,cis-Geranylgeranyl diphosphate | cytosol | 2.5.1.- | g.29662.CDS.304 | -